One subsystem of UTI89 (PaulineGHG/aucomana), a genome-scale metabolic model of an organism or community that the file does not name: 3 reactions and 3 genes.

- L-serine → H2O + 2-aminoprop-2-enoate in the cytosol. L-serine dehydratase 1, encoded by (UTI89_C3547) or (UTI89_C2010) or (UTI89_C3168).
- 2-aminoprop-2-enoate → 2-iminopropanoate in the cytosol. RXN-15124, no gene assigned.
- 2-iminopropanoate + H2O → pyruvate + ammonium in the cytosol. RXN-15127, no gene assigned.

Subsystem: L-serine degradation